One subsystem of NP_bin_6_pep (JianfengLiu1/Biohydrogen_GEMs_iMeta), a genome-scale metabolic model of an organism or community that the file does not name: 9 reactions and 5 genes.
The model file names no subsystems; reactions are grouped by the subsystem or pathway that their identifiers have in BiGG, VMH, KEGG or MetaCyc, so a group may be only a fragment of its pathway.

reaction | equation | compartment | EC | gene rule | PMID
N-Acetylneuraminate pyruvate-lyase | N-Acetyl-D-mannosamine + H2O + Phosphoenolpyruvate <=> N-Acetylneuraminate + Phosphate | cytosol | 2.5.1.56 | - | -
Murein polymerizing transglycosylase | 2 Undecaprenyl-diphospho-N-acetylmuramoyl-(N-acetylglucosamine)-L-ala-D-glu-meso-2,6-diaminopimeloyl-D-ala-D-ala [cytosol] => 2 H+ [cytosol] + Two linked disacharide pentapeptide murein units (uncrosslinked, middle of chain) [periplasm] + 2 Undecaprenyl diphosphate [cytosol] | several | - | NP_bin_6_GM000851 or NP_bin_6_GM001011 | -
Murein crosslinking transpeptidase 1A:(A2pm->D-ala) (periplasm) | Two linked disacharide pentapeptide murein units (uncrosslinked, middle of chain) => D-Alanine + Two disacharide linked murein units, pentapeptide crosslinked tetrapeptide (A2pm->D-ala) (middle of chain) | periplasm | - | NP_bin_6_GM000602 | -
Murein D,D-carboxypeptidase (murein5px4p) (periplasm) | H2O + Two disacharide linked murein units, pentapeptide crosslinked tetrapeptide (A2pm->D-ala) (middle of chain) => D-Alanine + Two disacharide linked murein units, tetrapeptide corsslinked tetrapeptide (A2pm->D-ala) (middle of chain) | periplasm | 3.4.16.4 | NP_bin_6_GM000150 or NP_bin_6_GM000784 | -
Murein D,D-carboxypeptidase (murein5p5p) (periplasm) | H2O + Two linked disacharide pentapeptide murein units (uncrosslinked, middle of chain) => D-Alanine + Two linked disacharide pentapeptide and tetrapeptide murein units (uncrosslinked, middle of chain) | periplasm | 3.4.16.4 | NP_bin_6_GM000150 or NP_bin_6_GM000784 | -
Murein D,D-carboxypeptidase (murein5p4p) (periplasm) | H2O + Two linked disacharide pentapeptide and tetrapeptide murein units (uncrosslinked, middle of chain) => D-Alanine + Two linked disacharide tetrapeptide murein units (uncrosslinked, middle of chain) | periplasm | 3.4.16.4 | NP_bin_6_GM000150 or NP_bin_6_GM000784 | -
Murein polymerizing transglycosylase 2 (three linked units) | Two linked disacharide pentapeptide murein units (uncrosslinked, middle of chain) [periplasm] + Undecaprenyl-diphospho-N-acetylmuramoyl-(N-acetylglucosamine)-L-ala-D-glu-meso-2,6-diaminopimeloyl-D-ala-D-ala [cytosol] => H+ [cytosol] + Three linked disacharide pentapeptide murein units (uncrosslinked, middle of chain) [periplasm] + Undecaprenyl diphosphate [cytosol] | several | - | NP_bin_6_GM000851 | -
Murein crosslinking transpeptidase 1A:(A2pm->D-ala) (periplasm) | Three linked disacharide pentapeptide murein units (uncrosslinked, middle of chain) => 2 D-Alanine + Three disacharide linked murein units (pentapeptide crosslinked tetrapeptide (A2pm->D-ala) tetrapeptide corsslinked tetrapeptide (A2pm->D-ala)) (middle of chain) | periplasm | - | NP_bin_6_GM000602 | -
Murein D,D-carboxypeptidase (murein5px4px4p) (periplasm) | H2O + Three disacharide linked murein units (pentapeptide crosslinked tetrapeptide (A2pm->D-ala) tetrapeptide corsslinked tetrapeptide (A2pm->D-ala)) (middle of chain) => D-Alanine + Three disacharide linked murein units (tetrapeptide crosslinked tetrapeptide (A2pm->D-ala) & tetrapeptide corsslinked tetrapeptide (A2pm->D-ala)) (middle of chain) | periplasm | 3.4.16.4 | NP_bin_6_GM000150 or NP_bin_6_GM000784 | -

Genes: NP_bin_6_GM000602, NP_bin_6_GM000150, NP_bin_6_GM000784, NP_bin_6_GM000851, NP_bin_6_GM001011

Subsystem: Murein Biosynthesis